Path2Models BMID000000140434: Thiamine metabolism
Organism: Pseudomonas fluorescens (strain SBW25)
11 reactions and 13 genes.
The model assigns no subsystems; reactions are grouped by the KEGG pathway of their KEGG reaction, so a group may be only a fragment of its pathway. Arrows are two-way because the pipeline did not curate directions.

- 2-iminoacetate <=> glycine in the intracellular. glycine oxidase (EC 1.4.3.19), encoded by PFLU0777.
- L-cysteine zwitterion + [Enzyme]-cysteine <=> L-alanine zwitterion + [Enzyme]-S-sulfanylcysteine in the intracellular. L-cysteine:[ThiI] sulfurtransferase (EC 2.8.1.7), encoded by PFLU2060 or PFLU5068.
- [Enzyme]-S-sulfanylcysteine + C15813 <=> C15814 in the intracellular. R07461, encoded by PFLU0349.
- 2-Methyl-4-amino-5-hydroxymethylpyrimidine diphosphate + ADP <=> ATP + 4-amino-2-methyl-5-phosphonatomethylpyrimidine(2-) in the intracellular. ATP:4-amino-2-methyl-5-phosphomethylpyrimidine phosphotransferase (EC 2.7.4.7), encoded by PFLU5399 or MetaCyc_GBYM_4918_MONOMER.
- H(+) + ADP + 4-amino-2-methyl-5-phosphonatomethylpyrimidine(2-) <=> ATP + 4-amino-5-hydroxymethyl-2-methylpyrimidine in the intracellular. ATP:4-amino-5-hydroxymethyl-2-methylpyrimidine 5-phosphotransferase (EC 2.7.1.49), encoded by PFLU5399.
- 4-amino-5-hydroxymethyl-2-methylpyrimidine <=> 5-amino-1-(5-phosphonato-D-ribosyl)imidazol-3-ium in the intracellular. R03472, encoded by PFLU0492.
- H(+) + 2-Methyl-4-amino-5-hydroxymethylpyrimidine diphosphate + 4-methyl-5-(2-phosphonatooxyethyl)thiazole(2-) <=> diphosphate(3-) + thiamine(1+) monophosphate(2-) in the intracellular. 2-methyl-4-amino-5-hydroxymethylpyrimidine-diphosphate:4-methyl-5-(2-phosphoethyl)-thiazole 2-methyl-4-aminopyridine-5-methenyltransferase (EC 2.5.1.3), encoded by PFLU5400 or MetaCyc_GBYM_4919_MONOMER.
- ATP + thiamine(1+) monophosphate(2-) <=> ADP + Thiamine diphosphate in the intracellular. ATP:thiamin-phosphate phosphotransferase (EC 2.7.4.16), encoded by PFLU5468 or MetaCyc_GBYM_6205_MONOMER.
- H2O + Thiamine diphosphate <=> H(+) + thiamine(1+) monophosphate(2-) + phosphate in the intracellular. Thiamin diphosphate phosphohydrolase (EC 3.6.1.15), encoded by PFLU5468.
- H(+) + pyruvate + D-glyceraldehyde 3-phosphate <=> CO(2) + 1-deoxy-D-xylulose 5-phosphate(2-) in the intracellular. 1-Deoxy-D-xylulose-5-phosphate pyruvate-lyase (carboxylating) (EC 2.2.1.7), encoded by PFLU5462 or MetaCyc_GBYM_5596_MONOMER.
- H(+) + ADP + 4-methyl-5-(2-phosphonatooxyethyl)thiazole(2-) <=> ATP + 5-(2-hydroxyethyl)-4-methylthiazole in the intracellular. ATP:4-methyl-5-(2-hydroxyethyl)-thiazole 2-phosphotransferase (EC 2.7.1.50), no gene assigned.